One subsystem of Path2Models BMID000000142523, a genome-scale metabolic model of Helicobacter pylori (strain F32): 18 reactions and 14 genes.
The model assigns no subsystems; reactions are grouped by the KEGG pathway of their KEGG reaction, so a group may be only a fragment of its pathway. Arrows are two-way because the pipeline did not curate directions.

- D-fructofuranose 1,6-bisphosphate(4-) ⇌ D-glyceraldehyde 3-phosphate + glycerone phosphate in the intracellular. D-fructose-1,6-bisphosphate D-glyceraldehyde-3-phosphate-lyase (glycerone-phosphate-forming) (EC 4.1.2.13), encoded by HPF32_0184.
- pyruvate + D-glyceraldehyde 3-phosphate ⇌ 2-dehydro-3-deoxy-6-phosphonato-D-gluconate(3-) in the intracellular. 2-dehydro-3-deoxy-D-gluconate-6-phosphate D-glyceraldehyde-3-phosphate-lyase (EC 4.1.2.-, 4.1.2.14), encoded by HPF32_1035.
- H2O + 2-dehydro-3-deoxy-6-phosphonato-D-gluconate(3-) ⇌ 6-phosphonatooxy-D-gluconate in the intracellular. 6-Phospho-D-gluconate hydro-lyase(2-dehydro-3-deoxy-6-phospho-D-gluconate-forming) (EC 4.2.1.12), encoded by HPF32_1036.
- H2O + 6-O-phosphono-D-glucono-1,5-lactone ⇌ H(+) + 6-phosphonatooxy-D-gluconate in the intracellular. 6-Phospho-D-glucono-1,5-lactone lactonohydrolase (EC 3.1.1.31), encoded by HPF32_1038.
- sedoheptulose 7-phosphate(2-) + D-glyceraldehyde 3-phosphate ⇌ D-xylulose 5-phosphate(2-) + D-ribose 5-phosphate in the intracellular. Sedoheptulose-7-phosphate:D-glyceraldehyde-3-phosphate glycolaldehyde transferase (EC 2.2.1.1), encoded by HPF32_0947.
- H(+) + AMP + 5-phosphoribosyl diphosphate ⇌ ATP + D-ribose 5-phosphate in the intracellular. ATP:D-ribose-5-phosphate diphosphotransferase (EC 2.7.6.1), encoded by HPF32_0708.
- alpha-D-ribose 1-phosphate(2-) ⇌ D-ribose 5-phosphate in the intracellular. D-Ribose 1,5-phosphomutase (EC 5.4.2.2, 5.4.2.7), encoded by HPF32_1113 or HPF32_1205.
- D-ribulose 5-phosphate(2-) ⇌ D-ribose 5-phosphate in the intracellular. D-ribose-5-phosphate aldose-ketose-isomerase (EC 5.3.1.20, 5.3.1.6), encoded by HPF32_0549.
- D-xylulose 5-phosphate(2-) ⇌ D-ribulose 5-phosphate(2-) in the intracellular. D-Ribulose-5-phosphate 3-epimerase (EC 5.1.3.1), encoded by HPF32_1437.
- D-xylulose 5-phosphate(2-) + D-erythrose 4-phosphate(2-) ⇌ D-glyceraldehyde 3-phosphate + beta-D-fructofuranose 6-phosphate(2-) in the intracellular. D-Fructose 6-phosphate:D-glyceraldehyde-3-phosphate glycolaldehyde transferase (EC 2.2.1.1), encoded by HPF32_0947.
- D-erythrose 4-phosphate(2-) + beta-D-fructofuranose 6-phosphate(2-) ⇌ sedoheptulose 7-phosphate(2-) + D-glyceraldehyde 3-phosphate in the intracellular. sedoheptulose-7-phosphate:D-glyceraldehyde-3-phosphate glyceronetransferase (EC 2.2.1.2), encoded by HPF32_1382.
- H2O + D-fructofuranose 1,6-bisphosphate(4-) ⇌ beta-D-fructofuranose 6-phosphate(2-) + phosphate in the intracellular. D-Fructose-1,6-bisphosphate 1-phosphohydrolase (EC 3.1.3.11), encoded by HPF32_1438.
- beta-D-fructofuranose 6-phosphate(2-) ⇌ alpha-D-glucose 6-phosphate(2-) in the intracellular. alpha-D-Glucose 6-phosphate ketol-isomerase (EC 5.3.1.9), encoded by HPF32_1101.
- alpha-D-glucose 6-phosphate(2-) ⇌ beta-D-glucose 6-phosphate(2-) in the intracellular. alpha-D-Glucose 6-phosphate ketol-isomerase (EC 5.1.3.15, 5.3.1.9), encoded by HPF32_1101.
- H(+) + 6-O-phosphono-D-glucono-1,5-lactone + NADPH ⇌ NADP(+) + beta-D-glucose 6-phosphate(2-) in the intracellular. D-glucose-6-phosphate:NADP+ 1-oxidoreductase (EC 1.1.1.49), encoded by HPF32_1037.
- H(+) + D-fructofuranose 1,6-bisphosphate(4-) + ADP ⇌ ATP + beta-D-fructofuranose 6-phosphate(2-) in the intracellular. ATP:D-fructose-6-phosphate 1-phosphotransferase (EC 2.7.1.11), encoded by HPF32_1438.
- H(+) + AMP + D-fructofuranose 1,6-bisphosphate(4-) ⇌ ADP + beta-D-fructofuranose 6-phosphate(2-) in the intracellular. ADP:D-fructose-6-phosphate 1-phosphotransferase (EC 2.7.1.146), encoded by HPF32_1438.
- 2-deoxy-alpha-D-ribose 1-phosphate(2-) ⇌ 2-deoxy-D-ribofuranose 5-phosphate(2-) in the intracellular. 2-deoxy-D-ribose 1-phosphate 1,5-phosphomutase (EC 5.4.2.7), encoded by HPF32_1113.

Genes: HPF32_0184, HPF32_1438, HPF32_1101, HPF32_1035, HPF32_1113, HPF32_0708, HPF32_1205, HPF32_0947, HPF32_0549, HPF32_1437, HPF32_1038, HPF32_1037, HPF32_1036, HPF32_1382

Subsystem: Pentose phosphate pathway